Pathway: Biosynthesis of amino acids - Ornithodoros turicata (relapsing fever tick)
KEGG pathway oti01230
Organism: Ornithodoros turicata (relapsing fever tick) (Eukaryotes > Animals > other Arthropods > Chelicerates)
The steps and any description are KEGG's general ones. This genome's genes are matched to them by orthology.
Only part of this genome's gene assignments is listed here.
Class: Pathway map

Citrate cycle, first carbon oxidation, oxaloacetate => 2-oxoglutarate (module M00010, complete in this genome)
1. Oxaloacetate + Acetyl-CoA => Citrate. Citrate + CoA <=> Acetyl-CoA + H2O + Oxaloacetate (R00351, EC 2.3.3.1). Catalysed by citrate synthase: kdn (135367147).
2. Citrate => Isocitrate. Citrate <=> cis-Aconitate + H2O (R01325, EC 4.2.1.3). Catalysed by aconitate hydratase: 135375169, 135386275. Then: Isocitrate <=> cis-Aconitate + H2O (R01900, EC 4.2.1.3). Catalysed by aconitate hydratase: 135375169, 135386275. Alternatively: Citrate <=> Isocitrate (R01324, EC 4.2.1.3). Catalysed by aconitate hydratase: 135375169, 135386275.
3. Isocitrate => 2-Oxoglutarate. Reaction R01899 then R00268 or R00267 or R00709.

Glycolysis, core module involving three-carbon compounds (module M00002, partly present)
1. Glycerone phosphate <=> D-Glyceraldehyde 3-phosphate. D-Glyceraldehyde 3-phosphate <=> Glycerone phosphate (R01015, EC 5.3.1.1). Catalysed by triosephosphate isomerase (TIM): Tpi (135371051).
2. D-Glyceraldehyde 3-phosphate <=> 3-Phospho-D-glyceroyl phosphate. D-Glyceraldehyde 3-phosphate + Orthophosphate + NAD+ <=> 3-Phospho-D-glyceroyl phosphate + NADH + H+ (R01061, EC 1.2.1.12). Catalysed by glyceraldehyde 3-phosphate dehydrogenase (phosphorylating): 135370848.
3. 3-Phospho-D-glyceroyl phosphate <=> 3-Phospho-D-glycerate. Reaction R01512.
4. 3-Phospho-D-glycerate <=> 2-Phospho-D-glycerate. Reaction R01518.
5. 2-Phospho-D-glycerate <=> Phosphoenolpyruvate. 2-Phospho-D-glycerate <=> Phosphoenolpyruvate + H2O (R00658, EC 4.2.1.11). Catalysed by enolase 1/2/3: Eno (135371205).
6. Phosphoenolpyruvate => Pyruvate. ATP + Pyruvate <=> ADP + Phosphoenolpyruvate (R00200, EC 2.7.1.40). Catalysed by pyruvate kinase: 135385568.

Further reactions
D-Fructose 1,6-bisphosphate <=> D-Glyceraldehyde 3-phosphate. D-Fructose 1,6-bisphosphate <=> Glycerone phosphate + D-Glyceraldehyde 3-phosphate (R01068, EC 4.1.2.13). Catalysed by fructose-bisphosphate aldolase, class I: Ald1 (135371134).
O-Phospho-L-serine => L-Serine. O-Phospho-L-serine + H2O <=> L-Serine + Orthophosphate (R00582, EC 3.1.3.3). Catalysed by phosphoserine phosphatase: aay (135369683).
Phenylpyruvate => L-Phenylalanine. L-Phenylalanine + 2-Oxoglutarate <=> Phenylpyruvate + L-Glutamate (R00694, EC 2.6.1.1). Catalysed by aspartate aminotransferase, cytoplasmic: Got1 (135377297); aspartate aminotransferase, mitochondrial: Got2 (135388116).
3-(4-Hydroxyphenyl)pyruvate => L-Tyrosine. L-Tyrosine + 2-Oxoglutarate <=> 3-(4-Hydroxyphenyl)pyruvate + L-Glutamate (R00734, EC 2.6.1.1). Catalysed by aspartate aminotransferase, cytoplasmic: Got1; aspartate aminotransferase, mitochondrial: Got2.
D-Ribose 5-phosphate => 5-Phospho-alpha-D-ribose 1-diphosphate. ATP + D-Ribose 5-phosphate <=> AMP + 5-Phospho-alpha-D-ribose 1-diphosphate (R01049, EC 2.7.6.1). Catalysed by ribose-phosphate pyrophosphokinase: Prps (135394697).
Pyruvate => Oxaloacetate. ATP + Pyruvate + HCO3- <=> ADP + Orthophosphate + Oxaloacetate (R00344, EC 6.4.1.1). Catalysed by pyruvate carboxylase: PCB (135396615).
L-Aspartate <=> Oxaloacetate. L-Aspartate + 2-Oxoglutarate <=> Oxaloacetate + L-Glutamate (R00355, EC 2.6.1.1). Catalysed by aspartate aminotransferase, cytoplasmic: Got1; aspartate aminotransferase, mitochondrial: Got2.
L-Glutamate => L-Glutamine. ATP + L-Glutamate + Ammonia <=> ADP + Orthophosphate + L-Glutamine (R00253, EC 6.3.1.2). Catalysed by glutamine synthetase: 135368235.
L-Phenylalanine => L-Tyrosine. Tetrahydrobiopterin + L-Phenylalanine + Oxygen <=> Dihydrobiopterin + L-Tyrosine + H2O (R01795, EC 1.14.16.1). Catalysed by phenylalanine-4-hydroxylase: 135400930.

Other genes on the map
135400829: glutamate synthase (NADH) [K00264; EC 1.4.1.14]

Modules complete in this genome
Citrate cycle, first carbon oxidation, oxaloacetate => 2-oxoglutarate (M00010)
PRPP biosynthesis, ribose-5P => PRPP (M00005)
